A KEGG organism pathway
Organism: rtea
Genes are placed on KEGG's reference pathway by orthology. The organism may not use every step.

[Reaction sequence 1 (genes listed for only part of it)]
(1) 3-Phospho-D-glycerate => 3-Phosphonooxypyruvate. 3-Phospho-D-glycerate + NAD+ <=> 3-Phosphonooxypyruvate + NADH + H+ (R01513, EC 1.1.1.95). Catalysed by D-3-phosphoglycerate dehydrogenase / 2-oxoglutarate reductase: HK414_13500, serA (HK414_23650).
(2) 3-Phosphonooxypyruvate => O-Phospho-L-serine. Reaction R04173. No gene is listed for this step.
(3) O-Phospho-L-serine => L-Serine. O-Phospho-L-serine + H2O <=> L-Serine + Orthophosphate (R00582, EC 3.1.3.3). Catalysed by phosphoserine phosphatase: serB (HK414_12310).

[Further reactions]
  3-Hydroxypropionyl-CoA => Propenoyl-CoA. 3-Hydroxypropionyl-CoA <=> Propenoyl-CoA + H2O (R03045, EC 4.2.1.17). Catalysed by 3-hydroxyacyl-CoA dehydrogenase / enoyl-CoA hydratase / 3-hydroxybutyryl-CoA epimerase: HK414_22340.
  Succinate <=> Fumarate. Quinone + Succinate <=> Hydroquinone + Fumarate (R02164, EC 1.3.5.1). Catalysed by succinate dehydrogenase cytochrome b subunit: sdhC (HK414_20225); succinate dehydrogenase membrane anchor subunit: sdhD (HK414_20230).
  Crotonoyl-CoA <=> (S)-3-Hydroxybutanoyl-CoA. (S)-3-Hydroxybutanoyl-CoA <=> Crotonoyl-CoA + H2O (R03026, EC 4.2.1.17). Catalysed by 3-hydroxyacyl-CoA dehydrogenase / enoyl-CoA hydratase / 3-hydroxybutyryl-CoA epimerase: HK414_22340.
  (S)-3-Hydroxybutanoyl-CoA <=> Acetoacetyl-CoA. (S)-3-Hydroxybutanoyl-CoA + NAD+ <=> Acetoacetyl-CoA + NADH + H+ (R01975, EC 1.1.1.35). Catalysed by 3-hydroxyacyl-CoA dehydrogenase / enoyl-CoA hydratase / 3-hydroxybutyryl-CoA epimerase: HK414_22340.
  Acetoacetyl-CoA <=> Acetyl-CoA. 2 Acetyl-CoA <=> CoA + Acetoacetyl-CoA (R00238, EC 2.3.1.9). Catalysed by acetyl-CoA C-acetyltransferase: HK414_22395.
  Succinate <=> Succinyl-CoA. ATP + Succinate + CoA <=> ADP + Orthophosphate + Succinyl-CoA (R00405, EC 6.2.1.5). Catalysed by succinyl-CoA synthetase alpha subunit: sucD (HK414_27570); succinyl-CoA synthetase beta subunit: sucC (HK414_27575).
  Acetoacetyl-CoA <=> (R)-3-Hydroxybutanoyl-CoA. (R)-3-Hydroxybutanoyl-CoA + NADP+ <=> Acetoacetyl-CoA + NADPH + H+ (R01977, EC 1.1.1.36). Catalysed by acetoacetyl-CoA reductase: phbB (HK414_16660).
  3-Phospho-D-glycerate <=> 3-Phospho-D-glyceroyl phosphate. ATP + 3-Phospho-D-glycerate <=> ADP + 3-Phospho-D-glyceroyl phosphate (R01512, EC 2.7.2.3). Catalysed by phosphoglycerate kinase: HK414_27220.
  D-Glyceraldehyde 3-phosphate <=> Glycerone phosphate (R01015, EC 5.3.1.1). Catalysed by triosephosphate isomerase (TIM): HK414_19190.
  D-Xylulose 5-phosphate <=> D-Ribulose 5-phosphate. D-Ribulose 5-phosphate <=> D-Xylulose 5-phosphate (R01529, EC 5.1.3.1). Catalysed by ribulose-phosphate 3-epimerase: rpe (HK414_02425).
  alpha-D-Glucose => alpha-D-Glucose 6-phosphate. ATP + alpha-D-Glucose <=> ADP + alpha-D-Glucose 6-phosphate (R01786, EC 2.7.1.2). Catalysed by glucokinase: HK414_23145.
  D-Fructose 6-phosphate => D-Fructose 1,6-bisphosphate. ATP + D-Fructose 6-phosphate <=> ADP + D-Fructose 1,6-bisphosphate (R00756, EC 2.7.1.11). Catalysed by ATP-dependent phosphofructokinase / diphosphate-dependent phosphofructokinase: HK414_07860.
  Glycine => L-Serine. 5,10-Methylenetetrahydrofolate + Glycine + H2O <=> Tetrahydrofolate + L-Serine (R00945, EC 2.1.2.1). Catalysed by glycine hydroxymethyltransferase: HK414_01650.
  Glycine => Ammonia. Glycine + Tetrahydrofolate + NAD+ <=> 5,10-Methylenetetrahydrofolate + Ammonia + CO2 + NADH + H+ (R01221, EC 1.4.1.27). Catalysed by glycine cleavage system P protein (glycine dehydrogenase): gcvP (HK414_10175); glycine cleavage system H protein: gcvH (HK414_10180).
  2-Dehydro-3-deoxy-D-gluconate => 2-Dehydro-3-deoxy-6-phospho-D-gluconate. ATP + 2-Dehydro-3-deoxy-D-gluconate <=> ADP + 2-Dehydro-3-deoxy-6-phospho-D-gluconate (R01541, EC 2.7.1.45). Catalysed by 2-dehydro-3-deoxygluconokinase: HK414_05400.
  Glycine + Lipoylprotein <=> [Protein]-S8-aminomethyldihydrolipoyllysine + CO2 (R03425, EC 1.4.4.2). Catalysed by glycine cleavage system P protein (glycine dehydrogenase): gcvP.
  Oxaloacetate + Acetyl-CoA <=> Citrate. Citrate + CoA <=> Acetyl-CoA + H2O + Oxaloacetate (R00351, EC 2.3.3.1). Catalysed by citrate synthase: HK414_01110, HK414_06810.
  Isocitrate => Glyoxylate. Isocitrate <=> Succinate + Glyoxylate (R00479, EC 4.1.3.1). Catalysed by isocitrate/methylisocitrate lyase: aceA (HK414_16840).
  D-Gluconic acid => 6-Phospho-D-gluconate. ATP + D-Gluconic acid <=> ADP + 6-Phospho-D-gluconate (R01737, EC 2.7.1.12). Catalysed by gluconokinase: HK414_23100.
  D-Glucono-1,5-lactone => D-Gluconic acid. D-Glucono-1,5-lactone + H2O <=> D-Gluconic acid (R01519, EC 3.1.1.17). Catalysed by gluconolactonase: HK414_04780.

[Other genes on the map]
  prpB (HK414_22170): methylisocitrate lyase [K03417; EC 4.1.3.30]

Name of this pathway: Carbon metabolism - rtea
KEGG pathway rtea01200
Class: Pathway map
